Phenylalanine, tyrosine and tryptophan biosynthesis in an organism or community that the file does not name
Subsystem of iMK_draft06 (jdtibochab/sensitivityAnalysis), a genome-scale metabolic model of an organism or community that the file does not name. It holds 7 reactions and 7 genes.
The model file names no subsystems; reactions are grouped by the subsystem or pathway that their identifiers have in BiGG, VMH, KEGG or MetaCyc, so a group may be only a fragment of its pathway.

1. N-(5-Phospho-D-ribosyl)anthranilate:pyrophosphate phosphoribosyl-transferase (ANTPPT), EC 2.4.2.18
   Anthranilate + 5-Phospho-alpha-D-ribose 1-diphosphate -> Diphosphate + H+ + N-(5-Phospho-D-ribosyl)anthranilate  (chloroplast)
   Genes: CylT011930-RA or CylT013698-RA

2. Indole-3-glycerol-phosphate synthase (IGPS_1), EC 4.1.1.48
   H+ + 1-(2-Carboxyphenylamino)-1-deoxy-D-ribulose 5-phosphate -> CO2 + H2O + C'-(3-Indolyl)-glycerol 3-phosphate  (chloroplast)
   Genes: CylT007709-RA

3. L-Phenylalanine:2-oxoglutarate aminotransferase, chloroplast (POATh), EC 2.6.1.1, 2.6.1.5, 2.6.1.57
   L-Glutamate + Phenylpyruvate <-> 2-Oxoglutarate + L-Phenylalanine  (chloroplast)
   Genes: CylT004176-RA or CylT007147-RA or CylT021558-RA or CylT022801-RA

4. Tyrosine transaminase, chloroplast (TYRTAh), EC 2.6.1.1, 2.6.1.5, 2.6.1.57
   L-Glutamate + 3-(4-Hydroxyphenyl)pyruvate <-> 2-Oxoglutarate + L-Tyrosine  (chloroplast)
   Genes: CylT004176-RA or CylT007147-RA or CylT021558-RA or CylT022801-RA

5. Tyrosine transaminase  irreversible (TYRTAi), EC 2.6.1.1, 2.6.1.5, 2.6.1.57
   3-(4-Hydroxyphenyl)pyruvate + L-Glutamate <-> 2-Oxoglutarate + L-Tyrosine  (cytosol)
   Genes: CylT004176-RA or CylT007147-RA or CylT021558-RA or CylT022801-RA

6. L-Phenylalanine:2-oxoglutarate aminotransferase, mitochondria (PHETA1m), EC 2.6.1.1, 2.6.1.5, 2.6.1.57
   2-Oxoglutarate + L-Phenylalanine <-> L-Glutamate + Phenylpyruvate  (mitochondria)
   Genes: CylT004176-RA or CylT007147-RA or CylT021558-RA or CylT022801-RA

7. Tyrosine transaminase  irreversible  mitochondrial (TYRTAim), EC 2.6.1.1, 2.6.1.5, 2.6.1.57
   L-Glutamate + 3-(4-Hydroxyphenyl)pyruvate <-> 2-Oxoglutarate + L-Tyrosine  (mitochondria)
   Genes: CylT004176-RA or CylT007147-RA or CylT021558-RA or CylT022801-RA